L-threonine biosynthesis in an organism or community that the file does not name
Subsystem of MGYG000311580.gff (ParkinsonLab/ChickenGIT_modeling), a genome-scale metabolic model of an organism or community that the file does not name. It holds 3 reactions and 1 gene.

1. ATP:L-homoserine O-phosphotransferase (rxn01300_c0), EC 2.7.1.39
   ATP + L-Homoserine → H+ + ADP + O-Phospho-L-homoserine  (cytosol)

2. O-phospho-L-homoserine phosphate-lyase (adding water;L-threonine-forming) (rxn01069_c0), EC 4.2.3.1
   H2O + O-Phospho-L-homoserine ⇌ Phosphate + L-Threonine  (cytosol)
   Genes: MGYG000311580_12_1631_321

3. O-Phospho-4-hydroxy-L-threonine phospho-lyase (adding water) (rxn03446_c0), EC 4.2.3.1
   H2O + 4-(Phosphonooxy)-threonine ⇌ Phosphate + 4-Hydroxy-L-threonine  (cytosol)
   Genes: MGYG000311580_12_1631_321